# Metabolic pathways - Corynebacterium glutamicum ATCC 13032 (Bielefeld) (part 1 of 6)
KEGG pathway cgb01100
Organism: Corynebacterium glutamicum ATCC 13032 (Bielefeld) (Prokaryotes > Bacteria > Actinomycetota > Corynebacterium)
Derived from the reference map by orthology, which does not show that the pathway is active here.
Class: Pathway map

Fatty acid biosynthesis, elongation (module M00083, complete in this genome)
1) Acetyl-[acyl-carrier protein] + Malonyl-[acyl-carrier protein] <=> Acetoacetyl-[acp]. Acetyl-[acyl-carrier protein] + Malonyl-[acyl-carrier protein] <=> Acetoacetyl-[acp] + CO2 + Acyl-carrier protein (R04355, EC 2.3.1.-). Catalysed by fatty acid synthase, bacteria type: fas-IB (cg0957), fas-IA (cg2743).
2) Acetoacetyl-[acp] <=> (3R)-3-Hydroxybutanoyl-[acyl-carrier protein]. (3R)-3-Hydroxybutanoyl-[acyl-carrier protein] + NADP+ <=> Acetoacetyl-[acp] + NADPH + H+ (R04533, EC 1.1.1.100, 2.3.1.-). Catalysed by 3-oxoacyl-[acyl-carrier protein] reductase: cg0825; fatty acid synthase, bacteria type: fas-IB, fas-IA.
3) (3R)-3-Hydroxybutanoyl-[acyl-carrier protein] <=> But-2-enoyl-[acyl-carrier protein]. (3R)-3-Hydroxybutanoyl-[acyl-carrier protein] <=> But-2-enoyl-[acyl-carrier protein] + H2O (R04428, EC 2.3.1.-). Catalysed by fatty acid synthase, bacteria type: fas-IB, fas-IA.
4) But-2-enoyl-[acyl-carrier protein] <=> Butyryl-[acp]. Butyryl-[acp] + NAD+ <=> But-2-enoyl-[acyl-carrier protein] + NADH + H+ (R04429, EC 2.3.1.-). Catalysed by fatty acid synthase, bacteria type: fas-IB, fas-IA.
5) Butyryl-[acp] + Malonyl-[acyl-carrier protein] <=> 3-Oxohexanoyl-[acp]. Butyryl-[acp] + Malonyl-[acyl-carrier protein] <=> 3-Oxohexanoyl-[acp] + CO2 + Acyl-carrier protein (R04952, EC 2.3.1.-). Catalysed by fatty acid synthase, bacteria type: fas-IB, fas-IA.
6) 3-Oxohexanoyl-[acp] <=> (3R)-3-Hydroxyhexanoyl-[acyl-carrier protein]. (3R)-3-Hydroxyhexanoyl-[acyl-carrier protein] + NADP+ <=> 3-Oxohexanoyl-[acp] + NADPH + H+ (R04953, EC 1.1.1.100, 2.3.1.-). Catalysed by 3-oxoacyl-[acyl-carrier protein] reductase: cg0825; fatty acid synthase, bacteria type: fas-IB, fas-IA.
7) (3R)-3-Hydroxyhexanoyl-[acyl-carrier protein] <=> trans-Hex-2-enoyl-[acp]. (3R)-3-Hydroxyhexanoyl-[acyl-carrier protein] <=> trans-Hex-2-enoyl-[acp] + H2O (R04954, EC 2.3.1.-). Catalysed by fatty acid synthase, bacteria type: fas-IB, fas-IA.
8) trans-Hex-2-enoyl-[acp] <=> Hexanoyl-[acp]. Hexanoyl-[acp] + NAD+ <=> trans-Hex-2-enoyl-[acp] + NADH + H+ (R04955, EC 2.3.1.-). Catalysed by fatty acid synthase, bacteria type: fas-IB, fas-IA.
9) Hexanoyl-[acp] + Malonyl-[acyl-carrier protein] <=> 3-Oxooctanoyl-[acp]. Hexanoyl-[acp] + Malonyl-[acyl-carrier protein] <=> 3-Oxooctanoyl-[acp] + CO2 + Acyl-carrier protein (R04957, EC 2.3.1.-). Catalysed by fatty acid synthase, bacteria type: fas-IB, fas-IA.
10) 3-Oxooctanoyl-[acp] <=> (3R)-3-Hydroxyoctanoyl-[acyl-carrier protein]. (3R)-3-Hydroxyoctanoyl-[acyl-carrier protein] + NADP+ <=> 3-Oxooctanoyl-[acp] + NADPH + H+ (R04536, EC 1.1.1.100, 2.3.1.-). Catalysed by 3-oxoacyl-[acyl-carrier protein] reductase: cg0825; fatty acid synthase, bacteria type: fas-IB, fas-IA.
11) (3R)-3-Hydroxyoctanoyl-[acyl-carrier protein] <=> trans-Oct-2-enoyl-[acp]. (3R)-3-Hydroxyoctanoyl-[acyl-carrier protein] <=> trans-Oct-2-enoyl-[acp] + H2O (R04537, EC 2.3.1.-). Catalysed by fatty acid synthase, bacteria type: fas-IB, fas-IA.
12) trans-Oct-2-enoyl-[acp] <=> Octanoyl-[acp]. Octanoyl-[acp] + NAD+ <=> trans-Oct-2-enoyl-[acp] + NADH + H+ (R04958, EC 2.3.1.-). Catalysed by fatty acid synthase, bacteria type: fas-IB, fas-IA.
13) Octanoyl-[acp] + Malonyl-[acyl-carrier protein] <=> 3-Oxodecanoyl-[acp]. Octanoyl-[acp] + Malonyl-[acyl-carrier protein] <=> 3-Oxodecanoyl-[acp] + CO2 + Acyl-carrier protein (R04960, EC 2.3.1.-). Catalysed by fatty acid synthase, bacteria type: fas-IB, fas-IA.
14) 3-Oxodecanoyl-[acp] <=> (3R)-3-Hydroxydecanoyl-[acyl-carrier protein]. (3R)-3-Hydroxydecanoyl-[acyl-carrier protein] + NADP+ <=> 3-Oxodecanoyl-[acp] + NADPH (R04534, EC 1.1.1.100, 2.3.1.-). Catalysed by 3-oxoacyl-[acyl-carrier protein] reductase: cg0825; fatty acid synthase, bacteria type: fas-IB, fas-IA.
15) (3R)-3-Hydroxydecanoyl-[acyl-carrier protein] <=> trans-Dec-2-enoyl-[acp]. (3R)-3-Hydroxydecanoyl-[acyl-carrier protein] <=> trans-Dec-2-enoyl-[acp] + H2O (R04535, EC 2.3.1.-). Catalysed by fatty acid synthase, bacteria type: fas-IB, fas-IA.
16) trans-Dec-2-enoyl-[acp] <=> Decanoyl-[acp]. Decanoyl-[acp] + NAD+ <=> trans-Dec-2-enoyl-[acp] + NADH + H+ (R04961, EC 2.3.1.-). Catalysed by fatty acid synthase, bacteria type: fas-IB, fas-IA.
17) Decanoyl-[acp] + Malonyl-[acyl-carrier protein] <=> 3-Oxododecanoyl-[acp]. Decanoyl-[acp] + Malonyl-[acyl-carrier protein] <=> 3-Oxododecanoyl-[acp] + CO2 + Acyl-carrier protein (R04963, EC 2.3.1.-). Catalysed by fatty acid synthase, bacteria type: fas-IB, fas-IA.
18) 3-Oxododecanoyl-[acp] <=> (3R)-3-Hydroxydodecanoyl-[acyl-carrier protein]. (3R)-3-Hydroxydodecanoyl-[acyl-carrier protein] + NADP+ <=> 3-Oxododecanoyl-[acp] + NADPH + H+ (R04964, EC 1.1.1.100, 2.3.1.-). Catalysed by 3-oxoacyl-[acyl-carrier protein] reductase: cg0825; fatty acid synthase, bacteria type: fas-IB, fas-IA.
19) (3R)-3-Hydroxydodecanoyl-[acyl-carrier protein] <=> trans-Dodec-2-enoyl-[acp]. (3R)-3-Hydroxydodecanoyl-[acyl-carrier protein] <=> trans-Dodec-2-enoyl-[acp] + H2O (R04965, EC 2.3.1.-). Catalysed by fatty acid synthase, bacteria type: fas-IB, fas-IA.
20) trans-Dodec-2-enoyl-[acp] <=> Dodecanoyl-[acyl-carrier protein]. Dodecanoyl-[acyl-carrier protein] + NAD+ <=> trans-Dodec-2-enoyl-[acp] + NADH + H+ (R04724, EC 2.3.1.-). Catalysed by fatty acid synthase, bacteria type: fas-IB, fas-IA.
21) Dodecanoyl-[acyl-carrier protein] + Malonyl-[acyl-carrier protein] <=> 3-Oxotetradecanoyl-[acp]. Dodecanoyl-[acyl-carrier protein] + Malonyl-[acyl-carrier protein] <=> 3-Oxotetradecanoyl-[acp] + CO2 + Acyl-carrier protein (R04726, EC 2.3.1.-). Catalysed by fatty acid synthase, bacteria type: fas-IB, fas-IA.
22) 3-Oxotetradecanoyl-[acp] <=> (3R)-3-Hydroxytetradecanoyl-[acyl-carrier protein]. (3R)-3-Hydroxytetradecanoyl-[acyl-carrier protein] + NADP+ <=> 3-Oxotetradecanoyl-[acp] + NADPH + H+ (R04566, EC 1.1.1.100, 2.3.1.-). Catalysed by 3-oxoacyl-[acyl-carrier protein] reductase: cg0825; fatty acid synthase, bacteria type: fas-IB, fas-IA.
23) (3R)-3-Hydroxytetradecanoyl-[acyl-carrier protein] <=> trans-Tetradec-2-enoyl-[acp]. (3R)-3-Hydroxytetradecanoyl-[acyl-carrier protein] <=> trans-Tetradec-2-enoyl-[acp] + H2O (R04568, EC 2.3.1.-). Catalysed by fatty acid synthase, bacteria type: fas-IB, fas-IA.
24) trans-Tetradec-2-enoyl-[acp] <=> Tetradecanoyl-[acp]. Tetradecanoyl-[acp] + NAD+ <=> trans-Tetradec-2-enoyl-[acp] + NADH + H+ (R04966, EC 2.3.1.-). Catalysed by fatty acid synthase, bacteria type: fas-IB, fas-IA.
25) Tetradecanoyl-[acp] + Malonyl-[acyl-carrier protein] <=> 3-Oxohexadecanoyl-[acp]. Tetradecanoyl-[acp] + Malonyl-[acyl-carrier protein] <=> 3-Oxohexadecanoyl-[acp] + CO2 + Acyl-carrier protein (R04968, EC 2.3.1.-). Catalysed by fatty acid synthase, bacteria type: fas-IB, fas-IA.
26) 3-Oxohexadecanoyl-[acp] <=> (3R)-3-Hydroxypalmitoyl-[acyl-carrier protein]. (3R)-3-Hydroxypalmitoyl-[acyl-carrier protein] + NADP+ <=> 3-Oxohexadecanoyl-[acp] + NADPH + H+ (R04543, EC 1.1.1.100, 2.3.1.-). Catalysed by 3-oxoacyl-[acyl-carrier protein] reductase: cg0825; fatty acid synthase, bacteria type: fas-IB, fas-IA.
27) (3R)-3-Hydroxypalmitoyl-[acyl-carrier protein] <=> trans-Hexadec-2-enoyl-[acp]. (3R)-3-Hydroxypalmitoyl-[acyl-carrier protein] <=> trans-Hexadec-2-enoyl-[acp] + H2O (R04544, EC 2.3.1.-). Catalysed by fatty acid synthase, bacteria type: fas-IB, fas-IA.
28) trans-Hexadec-2-enoyl-[acp] <=> Hexadecanoyl-[acp]. Hexadecanoyl-[acp] + NAD+ <=> trans-Hexadec-2-enoyl-[acp] + NADH + H+ (R04969, EC 2.3.1.-). Catalysed by fatty acid synthase, bacteria type: fas-IB, fas-IA.

Citrate cycle (TCA cycle, Krebs cycle) (module M00009, complete in this genome)
1) Acetyl-CoA + Oxaloacetate <=> Citrate. Citrate + CoA <=> Acetyl-CoA + H2O + Oxaloacetate (R00351, EC 2.3.3.1, 2.3.3.5). Catalysed by citrate synthase: gltA (cg0949); 2-methylcitrate synthase: prpC2 (cg0762), prpC1 (cg0798).
2) Citrate <=> Isocitrate. Citrate <=> cis-Aconitate + H2O (R01325, EC 4.2.1.3). Catalysed by aconitate hydratase: acn (cg1737). Then: Isocitrate <=> cis-Aconitate + H2O (R01900, EC 4.2.1.3). Catalysed by aconitate hydratase: acn. Alternatively: Citrate <=> Isocitrate (R01324, EC 4.2.1.3). Catalysed by aconitate hydratase: acn.
3) Isocitrate <=> 2-Oxoglutarate. Isocitrate + NADP+ <=> Oxalosuccinate + NADPH + H+ (R01899, EC 1.1.1.42). Catalysed by isocitrate dehydrogenase: icd (cg0766). Then: Oxalosuccinate <=> 2-Oxoglutarate + CO2 (R00268, EC 1.1.1.42). Catalysed by isocitrate dehydrogenase: icd. Alternatively: Isocitrate + NADP+ <=> 2-Oxoglutarate + CO2 + NADPH + H+ (R00267, EC 1.1.1.42). Catalysed by isocitrate dehydrogenase: icd.
4) 2-Oxoglutarate + Enzyme N6-(lipoyl)lysine => [Dihydrolipoyllysine-residue succinyltransferase] S-succinyldihydrolipoyllysine. 2-Oxoglutarate + Thiamin diphosphate <=> 3-Carboxy-1-hydroxypropyl-ThPP + CO2 (R00621, EC 1.2.4.2). Catalysed by multifunctional 2-oxoglutarate metabolism enzyme: odhA (cg1280). Then: 3-Carboxy-1-hydroxypropyl-ThPP + Enzyme N6-(lipoyl)lysine <=> [Dihydrolipoyllysine-residue succinyltransferase] S-succinyldihydrolipoyllysine + Thiamin diphosphate (R03316, EC 1.2.4.2). Catalysed by multifunctional 2-oxoglutarate metabolism enzyme: odhA. Alternatively: 2-Oxoglutarate + Enzyme N6-(lipoyl)lysine <=> [Dihydrolipoyllysine-residue succinyltransferase] S-succinyldihydrolipoyllysine + CO2 (R01700, EC 1.2.4.2). Catalysed by multifunctional 2-oxoglutarate metabolism enzyme: odhA.
5) [Dihydrolipoyllysine-residue succinyltransferase] S-succinyldihydrolipoyllysine => Succinyl-CoA + Enzyme N6-(dihydrolipoyl)lysine. Succinyl-CoA + Enzyme N6-(dihydrolipoyl)lysine <=> CoA + [Dihydrolipoyllysine-residue succinyltransferase] S-succinyldihydrolipoyllysine (R02570, EC 2.3.1.61). Catalysed by multifunctional 2-oxoglutarate metabolism enzyme: odhA.
6) Enzyme N6-(dihydrolipoyl)lysine <=> Enzyme N6-(lipoyl)lysine. Enzyme N6-(dihydrolipoyl)lysine + NAD+ <=> Enzyme N6-(lipoyl)lysine + NADH + H+ (R07618, EC 1.8.1.4). Catalysed by dihydrolipoyl dehydrogenase: lpd (cg0441).
7) Succinyl-CoA <=> Succinate. ATP + Succinate + CoA <=> ADP + Orthophosphate + Succinyl-CoA (R00405, EC 6.2.1.5). Catalysed by succinyl-CoA synthetase alpha subunit: sucD (cg2836); succinyl-CoA synthetase beta subunit: sucC (cg2837). Alternatively: Succinyl-CoA + Acetate <=> Acetyl-CoA + Succinate (R10343, EC 2.8.3.18). Catalysed by succinyl-CoA:acetate CoA-transferase: actA (cg2840).
8) Succinate <=> Fumarate. Quinone + Succinate <=> Hydroquinone + Fumarate (R02164, EC 1.3.5.1). Catalysed by succinate dehydrogenase flavoprotein subunit: sdhA (cg0446); succinate dehydrogenase iron-sulfur subunit: sdhB (cg0447); succinate dehydrogenase cytochrome b subunit: sdhCD (cg0445).
9) Fumarate <=> (S)-Malate. (S)-Malate <=> Fumarate + H2O (R01082, EC 4.2.1.2). Catalysed by fumarate hydratase, class II: fum (cg1145).
10) (S)-Malate <=> Oxaloacetate. (S)-Malate + NAD+ <=> Oxaloacetate + NADH + H+ (R00342, EC 1.1.1.37). Catalysed by malate dehydrogenase: mdh (cg2613). Alternatively: (S)-Malate + Quinone <=> Oxaloacetate + Hydroquinone (R00361, EC 1.1.5.4). Catalysed by malate dehydrogenase (quinone): mqo (cg2192).

Tetrahydrofolate biosynthesis, GTP => THF (module M00126, complete in this genome)
1) GTP <=> Formamidopyrimidine nucleoside triphosphate. GTP + H2O <=> Formamidopyrimidine nucleoside triphosphate (R00428, EC 3.5.4.16). Catalysed by GTP cyclohydrolase IA: folE (cg2983).
2) Formamidopyrimidine nucleoside triphosphate <=> 2,5-Diaminopyrimidine nucleoside triphosphate. Formamidopyrimidine nucleoside triphosphate + H2O <=> 2,5-Diaminopyrimidine nucleoside triphosphate + Formate (R05046, EC 3.5.4.16). Catalysed by GTP cyclohydrolase IA: folE.
3) 2,5-Diaminopyrimidine nucleoside triphosphate <=> 2,5-Diamino-6-(5'-triphosphoryl-3',4'-trihydroxy-2'-oxopentyl)-amino-4-oxopyrimidine (R05048, EC 3.5.4.16). Catalysed by GTP cyclohydrolase IA: folE.
4) 2,5-Diamino-6-(5'-triphosphoryl-3',4'-trihydroxy-2'-oxopentyl)-amino-4-oxopyrimidine <=> 7,8-Dihydroneopterin 3'-triphosphate. 7,8-Dihydroneopterin 3'-triphosphate + H2O <=> 2,5-Diamino-6-(5'-triphosphoryl-3',4'-trihydroxy-2'-oxopentyl)-amino-4-oxopyrimidine (R04639, EC 3.5.4.16). Catalysed by GTP cyclohydrolase IA: folE.
5) 7,8-Dihydroneopterin 3'-triphosphate <=> Dihydroneopterin phosphate. Reaction R04638. No gene is listed for this step.
6) Dihydroneopterin phosphate <=> 7,8-Dihydroneopterin. Reaction R04621. No gene is listed for this step.
  Alternative to steps 5-6: 7,8-Dihydroneopterin 3'-triphosphate <=> 7,8-Dihydroneopterin. 7,8-Dihydroneopterin 3'-triphosphate + 3 H2O <=> 7,8-Dihydroneopterin + 3 Orthophosphate (R04620, EC 3.1.3.1). Catalysed by alkaline phosphatase: phoB (cg2700); alkaline phosphatase D: phoD (cg2485).
7) 7,8-Dihydroneopterin <=> 6-(Hydroxymethyl)-7,8-dihydropterin. 7,8-Dihydroneopterin <=> Glycolaldehyde + 6-(Hydroxymethyl)-7,8-dihydropterin (R03504, EC 4.1.2.25). Catalysed by 7,8-dihydroneopterin aldolase/epimerase/oxygenase: folX (cg2981).
8) 6-(Hydroxymethyl)-7,8-dihydropterin <=> 6-Hydroxymethyl-7,8-dihydropterin diphosphate. ATP + 6-(Hydroxymethyl)-7,8-dihydropterin <=> AMP + 6-Hydroxymethyl-7,8-dihydropterin diphosphate (R03503, EC 2.7.6.3). Catalysed by 2-amino-4-hydroxy-6-hydroxymethyldihydropteridine diphosphokinase: folK (cg2979).
9) From the product of step 7: 6-(Hydroxymethyl)-7,8-dihydropterin <=> Dihydropteroate. 6-(Hydroxymethyl)-7,8-dihydropterin + 4-Aminobenzoate <=> Dihydropteroate + H2O (R03066, EC 2.5.1.15). Catalysed by dihydropteroate synthase: folP2 (cg1262), folP1 (cg2982).
10) From the product of step 8: 6-Hydroxymethyl-7,8-dihydropterin diphosphate <=> Dihydropteroate. 6-Hydroxymethyl-7,8-dihydropterin diphosphate + 4-Aminobenzoate <=> Diphosphate + Dihydropteroate (R03067, EC 2.5.1.15). Catalysed by dihydropteroate synthase: folP2, folP1.
11) Dihydropteroate <=> Dihydrofolate. ATP + Dihydropteroate + L-Glutamate <=> ADP + Orthophosphate + Dihydrofolate (R02237, EC 6.3.2.12, 6.3.2.17). Catalysed by dihydrofolate synthase / folylpolyglutamate synthase: folC (cg2608).
12) Dihydrofolate <=> Tetrahydrofolate. Tetrahydrofolate + NAD+ <=> Dihydrofolate + NADH + H+ (R00936, EC 1.5.1.3). Catalysed by dihydrofolate reductase: folA (cg0965). Alternatively: Tetrahydrofolate + NADP+ <=> Dihydrofolate + NADPH + H+ (R00939, EC 1.5.1.3). Catalysed by dihydrofolate reductase: folA.

De novo purine biosynthesis, PRPP + glutamine => IMP (module M00048, complete in this genome)
1) 5-Phospho-alpha-D-ribose 1-diphosphate + L-Glutamine <=> 5-Phosphoribosylamine. 5-Phosphoribosylamine + Diphosphate + L-Glutamate <=> L-Glutamine + 5-Phospho-alpha-D-ribose 1-diphosphate + H2O (R01072, EC 2.4.2.14). Catalysed by amidophosphoribosyltransferase: purF (cg2857).
2) 5-Phosphoribosylamine <=> 5'-Phosphoribosylglycinamide. ATP + 5-Phosphoribosylamine + Glycine <=> ADP + Orthophosphate + 5'-Phosphoribosylglycinamide (R04144, EC 6.3.4.13). Catalysed by phosphoribosylamine---glycine ligase: purD (cg2878).
3) 5'-Phosphoribosylglycinamide <=> 5'-Phosphoribosyl-N-formylglycinamide. 10-Formyltetrahydrofolate + 5'-Phosphoribosylglycinamide <=> Tetrahydrofolate + 5'-Phosphoribosyl-N-formylglycinamide (R04325, EC 2.1.2.2). Catalysed by phosphoribosylglycinamide formyltransferase 1: purN (cg0983). Alternatively: Formate + ATP + 5'-Phosphoribosylglycinamide <=> ADP + Orthophosphate + 5'-Phosphoribosyl-N-formylglycinamide (R06974, EC 6.3.1.21). Catalysed by phosphoribosylglycinamide formyltransferase 2: purT (cg3054).
4) 5'-Phosphoribosyl-N-formylglycinamide <=> 2-(Formamido)-N1-(5'-phosphoribosyl)acetamidine. ATP + 5'-Phosphoribosyl-N-formylglycinamide + L-Glutamine + H2O <=> ADP + Orthophosphate + 2-(Formamido)-N1-(5'-phosphoribosyl)acetamidine + L-Glutamate (R04463, EC 6.3.5.3). Catalysed by phosphoribosylformylglycinamidine synthase subunit PurS: purS (cg2865); phosphoribosylformylglycinamidine synthase subunit PurQ / glutaminase: purQ (cg2863); phosphoribosylformylglycinamidine synthase subunit PurL: purL (cg2862).
5) 2-(Formamido)-N1-(5'-phosphoribosyl)acetamidine <=> Aminoimidazole ribotide. ATP + 2-(Formamido)-N1-(5'-phosphoribosyl)acetamidine <=> ADP + Orthophosphate + Aminoimidazole ribotide (R04208, EC 6.3.3.1). Catalysed by phosphoribosylformylglycinamidine cyclo-ligase: purM (cg2856).
6) Aminoimidazole ribotide <=> 5-Carboxyamino-1-(5-phospho-D-ribosyl)imidazole. ATP + Aminoimidazole ribotide + HCO3- <=> ADP + Orthophosphate + 5-Carboxyamino-1-(5-phospho-D-ribosyl)imidazole (R07404, EC 6.3.4.18). Catalysed by 5-(carboxyamino)imidazole ribonucleotide synthase: purK (cg0816).
7) 5-Carboxyamino-1-(5-phospho-D-ribosyl)imidazole <=> 1-(5-Phospho-D-ribosyl)-5-amino-4-imidazolecarboxylate (R07405, EC 5.4.99.18). Catalysed by 5-(carboxyamino)imidazole ribonucleotide mutase: purE (cg0820).
8) 1-(5-Phospho-D-ribosyl)-5-amino-4-imidazolecarboxylate <=> 1-(5'-Phosphoribosyl)-5-amino-4-(N-succinocarboxamide)-imidazole. ATP + 1-(5-Phospho-D-ribosyl)-5-amino-4-imidazolecarboxylate + L-Aspartate <=> ADP + Orthophosphate + 1-(5'-Phosphoribosyl)-5-amino-4-(N-succinocarboxamide)-imidazole (R04591, EC 6.3.2.6). Catalysed by phosphoribosylaminoimidazole-succinocarboxamide synthase: purC (cg2874).
9) 1-(5'-Phosphoribosyl)-5-amino-4-(N-succinocarboxamide)-imidazole <=> 1-(5'-Phosphoribosyl)-5-amino-4-imidazolecarboxamide. 1-(5'-Phosphoribosyl)-5-amino-4-(N-succinocarboxamide)-imidazole <=> Fumarate + 1-(5'-Phosphoribosyl)-5-amino-4-imidazolecarboxamide (R04559, EC 4.3.2.2). Catalysed by adenylosuccinate lyase: purB (cg2876).
10) 1-(5'-Phosphoribosyl)-5-amino-4-imidazolecarboxamide <=> 1-(5'-Phosphoribosyl)-5-formamido-4-imidazolecarboxamide. 10-Formyltetrahydrofolate + 1-(5'-Phosphoribosyl)-5-amino-4-imidazolecarboxamide <=> Tetrahydrofolate + 1-(5'-Phosphoribosyl)-5-formamido-4-imidazolecarboxamide (R04560, EC 2.1.2.3). Catalysed by phosphoribosylaminoimidazolecarboxamide formyltransferase / IMP cyclohydrolase: purH (cg0984).
11) 1-(5'-Phosphoribosyl)-5-formamido-4-imidazolecarboxamide <=> IMP. IMP + H2O <=> 1-(5'-Phosphoribosyl)-5-formamido-4-imidazolecarboxamide (R01127, EC 3.5.4.10). Catalysed by phosphoribosylaminoimidazolecarboxamide formyltransferase / IMP cyclohydrolase: purH.

Pentose phosphate pathway (Pentose phosphate cycle) (module M00004, complete in this genome)
1) beta-D-Glucose 6-phosphate <=> D-Glucono-1,5-lactone 6-phosphate. beta-D-Glucose 6-phosphate + NADP+ <=> D-Glucono-1,5-lactone 6-phosphate + NADPH + H+ (R02736, EC 1.1.1.363, 1.1.1.49). Catalysed by glucose-6-phosphate 1-dehydrogenase: zwf (cg1778). Alternatively: beta-D-Glucose 6-phosphate + NAD+ <=> D-Glucono-1,5-lactone 6-phosphate + NADH + H+ (R10907, EC 1.1.1.363). Catalysed by glucose-6-phosphate 1-dehydrogenase: zwf.
2) D-Glucono-1,5-lactone 6-phosphate <=> 6-Phospho-D-gluconate. D-Glucono-1,5-lactone 6-phosphate + H2O <=> 6-Phospho-D-gluconate (R02035, EC 3.1.1.31). Catalysed by 6-phosphogluconolactonase: devB (cg1780).
3) 6-Phospho-D-gluconate <=> D-Ribulose 5-phosphate. 6-Phospho-D-gluconate + NADP+ <=> D-Ribulose 5-phosphate + CO2 + NADPH + H+ (R01528, EC 1.1.1.44). Catalysed by 6-phosphogluconate dehydrogenase: gnd (cg1643). Alternatively: 6-Phospho-D-gluconate + NAD+ <=> D-Ribulose 5-phosphate + CO2 + NADH + H+ (R10221, EC 1.1.1.343). Catalysed by 6-phosphogluconate dehydrogenase: gnd.
4) D-Ribulose 5-phosphate <=> D-Xylulose 5-phosphate (R01529, EC 5.1.3.1). Catalysed by ribulose-phosphate 3-epimerase: rpe (cg1801).
5) From the product of step 3: D-Ribulose 5-phosphate <=> D-Ribose 5-phosphate. D-Ribose 5-phosphate <=> D-Ribulose 5-phosphate (R01056, EC 5.3.1.6). Catalysed by ribose 5-phosphate isomerase B: rpi (cg2658).
6) D-Ribose 5-phosphate + D-Xylulose 5-phosphate <=> Sedoheptulose 7-phosphate + D-Glyceraldehyde 3-phosphate. Sedoheptulose 7-phosphate + D-Glyceraldehyde 3-phosphate <=> D-Ribose 5-phosphate + D-Xylulose 5-phosphate (R01641, EC 2.2.1.1). Catalysed by transketolase: tkt (cg1774).
7) Sedoheptulose 7-phosphate + D-Glyceraldehyde 3-phosphate <=> D-Erythrose 4-phosphate + D-Fructose 6-phosphate (R08575, EC 2.2.1.2). Catalysed by transaldolase: tal (cg1776).
8) D-Erythrose 4-phosphate + D-Xylulose 5-phosphate <=> D-Fructose 6-phosphate + D-Glyceraldehyde 3-phosphate. D-Fructose 6-phosphate + D-Glyceraldehyde 3-phosphate <=> D-Erythrose 4-phosphate + D-Xylulose 5-phosphate (R01067, EC 2.2.1.1). Catalysed by transketolase: tkt.
9) D-Fructose 6-phosphate <=> alpha-D-Glucose 6-phosphate. alpha-D-Glucose 6-phosphate <=> D-Fructose 6-phosphate (R13199, EC 5.3.1.9). Catalysed by glucose-6-phosphate isomerase: pgi (cg0973).
10) alpha-D-Glucose 6-phosphate <=> beta-D-Glucose 6-phosphate (R02739, EC 5.1.3.15, 5.3.1.9). Catalysed by glucose-6-phosphate 1-epimerase: cg2558; glucose-6-phosphate isomerase: pgi.

Valine/isoleucine biosynthesis, pyruvate => valine / 2-oxobutanoate => isoleucine (module M00019, complete in this genome)
1) Pyruvate <=> (S)-2-Acetolactate. (S)-2-Acetolactate + CO2 <=> 2 Pyruvate (R00226, EC 2.2.1.6). Catalysed by acetolactate synthase I/II/III large subunit: ilvB (cg1435); acetolactate synthase I/III small subunit: ilvN (cg1436).
2) (S)-2-Acetolactate <=> 3-Hydroxy-3-methyl-2-oxobutanoic acid (R05071, EC 1.1.1.86). Catalysed by ketol-acid reductoisomerase: ilvC (cg1437).
3) 3-Hydroxy-3-methyl-2-oxobutanoic acid => (R)-2,3-Dihydroxy-3-methylbutanoate. (R)-2,3-Dihydroxy-3-methylbutanoate + NADP+ <=> 3-Hydroxy-3-methyl-2-oxobutanoic acid + NADPH + H+ (R04440, EC 1.1.1.86). Catalysed by ketol-acid reductoisomerase: ilvC.
  Alternative to steps 2-3: (S)-2-Acetolactate => (R)-2,3-Dihydroxy-3-methylbutanoate. (R)-2,3-Dihydroxy-3-methylbutanoate + NADP+ <=> (S)-2-Acetolactate + NADPH + H+ (R04439, EC 1.1.1.86). Catalysed by ketol-acid reductoisomerase: ilvC.
4) (R)-2,3-Dihydroxy-3-methylbutanoate <=> 3-Methyl-2-oxobutanoic acid. (R)-2,3-Dihydroxy-3-methylbutanoate <=> 3-Methyl-2-oxobutanoic acid + H2O (R04441, EC 4.2.1.9). Catalysed by dihydroxy-acid dehydratase: ilvD (cg1432).
5) 3-Methyl-2-oxobutanoic acid <=> L-Valine. L-Valine + 2-Oxoglutarate <=> 3-Methyl-2-oxobutanoic acid + L-Glutamate (R01214, EC 2.6.1.42). Catalysed by branched-chain amino acid aminotransferase: ilvE (cg2418).
6) New starting compound: 2-Oxobutanoate <=> (S)-2-Aceto-2-hydroxybutanoate. Pyruvate + 2-Oxobutanoate <=> (S)-2-Aceto-2-hydroxybutanoate + CO2 (R08648, EC 2.2.1.6). Catalysed by acetolactate synthase I/II/III large subunit: ilvB; acetolactate synthase I/III small subunit: ilvN.
7) (S)-2-Aceto-2-hydroxybutanoate <=> (R)-3-Hydroxy-3-methyl-2-oxopentanoate (R05069, EC 1.1.1.86). Catalysed by ketol-acid reductoisomerase: ilvC.
8) (R)-3-Hydroxy-3-methyl-2-oxopentanoate => (R)-2,3-Dihydroxy-3-methylpentanoate. (R)-2,3-Dihydroxy-3-methylpentanoate + NADP+ <=> (R)-3-Hydroxy-3-methyl-2-oxopentanoate + NADPH + H+ (R05068, EC 1.1.1.86). Catalysed by ketol-acid reductoisomerase: ilvC.
9) (R)-2,3-Dihydroxy-3-methylpentanoate <=> (S)-3-Methyl-2-oxopentanoic acid. (R)-2,3-Dihydroxy-3-methylpentanoate <=> (S)-3-Methyl-2-oxopentanoic acid + H2O (R05070, EC 4.2.1.9). Catalysed by dihydroxy-acid dehydratase: ilvD.
10) (S)-3-Methyl-2-oxopentanoic acid <=> L-Isoleucine. L-Isoleucine + 2-Oxoglutarate <=> (S)-3-Methyl-2-oxopentanoic acid + L-Glutamate (R02199, EC 2.6.1.42). Catalysed by branched-chain amino acid aminotransferase: ilvE.

Glycolysis (Embden-Meyerhof pathway), glucose => pyruvate (module M00001, complete in this genome)
1) alpha-D-Glucose <=> alpha-D-Glucose 6-phosphate. ATP + alpha-D-Glucose <=> ADP + alpha-D-Glucose 6-phosphate (R01786, EC 2.7.1.2). Catalysed by glucokinase: glk (cg2399), cg2932. Alternatively: Polyphosphate + alpha-D-Glucose <=> Polyphosphate + alpha-D-Glucose 6-phosphate (R02189, EC 2.7.1.63). Catalysed by polyphosphate glucokinase: ppgK (cg2091).
2) alpha-D-Glucose 6-phosphate <=> D-Fructose 6-phosphate. Reaction R13199 (pgi), as in step 9 of module M00004.
3) D-Fructose 6-phosphate <=> D-Fructose 1,6-bisphosphate. ATP + D-Fructose 6-phosphate <=> ADP + D-Fructose 1,6-bisphosphate (R00756, EC 2.7.1.11). Catalysed by ATP-dependent phosphofructokinase / diphosphate-dependent phosphofructokinase: pfkA (cg1409).
4) D-Fructose 1,6-bisphosphate <=> Glycerone phosphate + D-Glyceraldehyde 3-phosphate (R01068, EC 4.1.2.13). Catalysed by fructose-bisphosphate aldolase, class II: fda (cg3068).
5) Glycerone phosphate <=> D-Glyceraldehyde 3-phosphate. D-Glyceraldehyde 3-phosphate <=> Glycerone phosphate (R01015, EC 5.3.1.1). Catalysed by triosephosphate isomerase (TIM): tpi (cg1789).
6) D-Glyceraldehyde 3-phosphate <=> 3-Phospho-D-glyceroyl phosphate. D-Glyceraldehyde 3-phosphate + Orthophosphate + NAD+ <=> 3-Phospho-D-glyceroyl phosphate + NADH + H+ (R01061, EC 1.2.1.12). Catalysed by glyceraldehyde 3-phosphate dehydrogenase (phosphorylating): gapX (cg1069), gap (cg1791).
7) 3-Phospho-D-glyceroyl phosphate <=> 3-Phospho-D-glycerate. ATP + 3-Phospho-D-glycerate <=> ADP + 3-Phospho-D-glyceroyl phosphate (R01512, EC 2.7.2.3). Catalysed by phosphoglycerate kinase: pgk (cg1790).
8) 3-Phospho-D-glycerate <=> 2-Phospho-D-glycerate. 2-Phospho-D-glycerate <=> 3-Phospho-D-glycerate (R01518, EC 5.4.2.11). Catalysed by 2,3-bisphosphoglycerate-dependent phosphoglycerate mutase: gpmA (cg0482).
9) 2-Phospho-D-glycerate <=> Phosphoenolpyruvate. 2-Phospho-D-glycerate <=> Phosphoenolpyruvate + H2O (R00658, EC 4.2.1.11). Catalysed by enolase 1/2/3: eno (cg1111).
10) Phosphoenolpyruvate <=> Pyruvate. ATP + Pyruvate <=> ADP + Phosphoenolpyruvate (R00200, EC 2.7.1.40). Catalysed by pyruvate kinase: pyk (cg2291), cg3218.

Histidine biosynthesis, PRPP => histidine (module M00026, complete in this genome)
1) 5-Phospho-alpha-D-ribose 1-diphosphate <=> 1-(5-Phospho-D-ribosyl)-ATP. 1-(5-Phospho-D-ribosyl)-ATP + Diphosphate <=> ATP + 5-Phospho-alpha-D-ribose 1-diphosphate (R01071, EC 2.4.2.17). Catalysed by ATP phosphoribosyltransferase: hisG (cg1698).
2) 1-(5-Phospho-D-ribosyl)-ATP <=> Phosphoribosyl-AMP. 1-(5-Phospho-D-ribosyl)-ATP + H2O <=> Phosphoribosyl-AMP + Diphosphate (R04035, EC 3.6.1.31). Catalysed by phosphoribosyl-ATP pyrophosphohydrolase: hisE (cg1699).
3) Phosphoribosyl-AMP <=> 5-(5-Phospho-D-ribosylaminoformimino)-1-(5-phosphoribosyl)-imidazole-4-carboxamide. Phosphoribosyl-AMP + H2O <=> 5-(5-Phospho-D-ribosylaminoformimino)-1-(5-phosphoribosyl)-imidazole-4-carboxamide (R04037, EC 3.5.4.19). Catalysed by phosphoribosyl-AMP cyclohydrolase: hisI (cg2296).
4) 5-(5-Phospho-D-ribosylaminoformimino)-1-(5-phosphoribosyl)-imidazole-4-carboxamide <=> N-(5'-Phospho-D-1'-ribulosylformimino)-5-amino-1-(5''-phospho-D-ribosyl)-4-imidazolecarboxamide (R04640, EC 5.3.1.16). Catalysed by phosphoribosyl isomerase A: hisA (cg2299).
5) N-(5'-Phospho-D-1'-ribulosylformimino)-5-amino-1-(5''-phospho-D-ribosyl)-4-imidazolecarboxamide <=> D-erythro-1-(Imidazol-4-yl)glycerol 3-phosphate. N-(5'-Phospho-D-1'-ribulosylformimino)-5-amino-1-(5''-phospho-D-ribosyl)-4-imidazolecarboxamide + L-Glutamine <=> D-erythro-1-(Imidazol-4-yl)glycerol 3-phosphate + 1-(5'-Phosphoribosyl)-5-amino-4-imidazolecarboxamide + L-Glutamate (R04558, EC 4.3.2.10). Catalysed by imidazole glycerol-phosphate synthase subunit HisF: hisF (cg2297); imidazole glycerol-phosphate synthase subunit HisH: hisH (cg2300).
6) D-erythro-1-(Imidazol-4-yl)glycerol 3-phosphate <=> 3-(Imidazol-4-yl)-2-oxopropyl phosphate. D-erythro-1-(Imidazol-4-yl)glycerol 3-phosphate <=> 3-(Imidazol-4-yl)-2-oxopropyl phosphate + H2O (R03457, EC 4.2.1.19). Catalysed by imidazoleglycerol-phosphate dehydratase: hisB (cg2303).
7) 3-(Imidazol-4-yl)-2-oxopropyl phosphate <=> L-Histidinol phosphate. L-Histidinol phosphate + 2-Oxoglutarate <=> 3-(Imidazol-4-yl)-2-oxopropyl phosphate + L-Glutamate (R03243, EC 2.6.1.9). Catalysed by histidinol-phosphate aminotransferase: pat (cg0267), hisC (cg2304).
8) L-Histidinol phosphate <=> L-Histidinol. L-Histidinol phosphate + H2O <=> L-Histidinol + Orthophosphate (R03013, EC 3.1.3.15). Catalysed by histidinol-phosphatase: cg0910.
9) L-Histidinol <=> L-Histidinal. L-Histidinol + NAD+ <=> L-Histidinal + NADH + H+ (R03012, EC 1.1.1.23). Catalysed by histidinol dehydrogenase: hisD (cg2305).
10) L-Histidinal <=> L-Histidine. L-Histidinal + H2O + NAD+ <=> L-Histidine + NADH + H+ (R01163, EC 1.1.1.23). Catalysed by histidinol dehydrogenase: hisD.

Lysine biosynthesis, succinyl-DAP pathway, aspartate => lysine (module M00016, complete in this genome)
1) L-Aspartate <=> 4-Phospho-L-aspartate. ATP + L-Aspartate <=> ADP + 4-Phospho-L-aspartate (R00480, EC 2.7.2.4). Catalysed by aspartate kinase: lysC (cg0306).
2) 4-Phospho-L-aspartate <=> L-Aspartate 4-semialdehyde. L-Aspartate 4-semialdehyde + Orthophosphate + NADP+ <=> 4-Phospho-L-aspartate + NADPH + H+ (R02291, EC 1.2.1.11). Catalysed by aspartate-semialdehyde dehydrogenase: asd (cg0307).
3) L-Aspartate 4-semialdehyde <=> (2S,4S)-4-Hydroxy-2,3,4,5-tetrahydrodipicolinate. L-Aspartate 4-semialdehyde + Pyruvate <=> (2S,4S)-4-Hydroxy-2,3,4,5-tetrahydrodipicolinate + H2O (R10147, EC 4.3.3.7). Catalysed by 4-hydroxy-tetrahydrodipicolinate synthase: dapA (cg2161), nanA (cg2931).
4) (2S,4S)-4-Hydroxy-2,3,4,5-tetrahydrodipicolinate <=> 2,3,4,5-Tetrahydrodipicolinate. 2,3,4,5-Tetrahydrodipicolinate + NAD+ + H2O <=> (2S,4S)-4-Hydroxy-2,3,4,5-tetrahydrodipicolinate + NADH + H+ (R04198, EC 1.17.1.8). Catalysed by 4-hydroxy-tetrahydrodipicolinate reductase: dapB (cg2163). Alternatively: 2,3,4,5-Tetrahydrodipicolinate + NADP+ + H2O <=> (2S,4S)-4-Hydroxy-2,3,4,5-tetrahydrodipicolinate + NADPH + H+ (R04199, EC 1.17.1.8). Catalysed by 4-hydroxy-tetrahydrodipicolinate reductase: dapB.
5) 2,3,4,5-Tetrahydrodipicolinate <=> N-Succinyl-2-L-amino-6-oxoheptanedioate. Succinyl-CoA + 2,3,4,5-Tetrahydrodipicolinate + H2O <=> CoA + N-Succinyl-2-L-amino-6-oxoheptanedioate (R04365, EC 2.3.1.117). Catalysed by 2,3,4,5-tetrahydropyridine-2,6-dicarboxylate N-succinyltransferase: dapD (cg1256), dapD2 (cg1259).
6) N-Succinyl-2-L-amino-6-oxoheptanedioate <=> N-Succinyl-LL-2,6-diaminoheptanedioate. N-Succinyl-LL-2,6-diaminoheptanedioate + 2-Oxoglutarate <=> N-Succinyl-2-L-amino-6-oxoheptanedioate + L-Glutamate (R04475, EC 2.6.1.17). Catalysed by acetylornithine/N-succinyldiaminopimelate aminotransferase: argD (cg1583); N-succinyldiaminopimelate aminotransferase: cg0931.
7) N-Succinyl-LL-2,6-diaminoheptanedioate <=> LL-2,6-Diaminoheptanedioate. N-Succinyl-LL-2,6-diaminoheptanedioate + H2O <=> Succinate + LL-2,6-Diaminoheptanedioate (R02734, EC 3.5.1.18). Catalysed by succinyl-diaminopimelate desuccinylase: dapE (cg1260).
8) LL-2,6-Diaminoheptanedioate <=> meso-2,6-Diaminoheptanedioate (R02735, EC 5.1.1.7). Catalysed by diaminopimelate epimerase: dapF (cg2129).
9) meso-2,6-Diaminoheptanedioate <=> L-Lysine. meso-2,6-Diaminoheptanedioate <=> L-Lysine + CO2 (R00451, EC 4.1.1.20). Catalysed by diaminopimelate decarboxylase: lysA (cg1334), cg2343.

Methionine biosynthesis, aspartate => homoserine => methionine (module M00017, complete in this genome)
1) L-Aspartate <=> 4-Phospho-L-aspartate. Reaction R00480 (lysC), as in step 1 of module M00016.
2) 4-Phospho-L-aspartate <=> L-Aspartate 4-semialdehyde. Reaction R02291 (asd), as in step 2 of module M00016.
